Terpenoid backbone biosynthesis in Staphylococcus aureus subsp aureus IS 250
Subsystem of AGORA2 Staphylococcus aureus subsp aureus IS 250, a genome-scale metabolic model of Staphylococcus aureus subsp aureus IS 250, version 2.01. It holds 7 reactions and 4 genes.

reaction | equation | compartment | EC | gene rule | PMID
GGTT: geranylgeranyltranstransferase | 2-trans,6-trans,10-trans-geranylgeranyl diphosphate(3-) + Isopentenyl diphosphate → all-trans-Pentaprenyl diphosphate + Diphosphate | cytosol | 2.5.1.81 | IS250_RS04170 or IS250_RS04160 | -
PPTT: trans-pentaprenyltranstransferase | Isopentenyl diphosphate + all-trans-Pentaprenyl diphosphate → all-trans-Hexaprenyl diphosphate + Diphosphate | cytosol | 2.5.1.90 | IS250_RS04170 or IS250_RS04160 | -
HEXTT: trans-hexaprenyltranstransferase | all-trans-Hexaprenyl diphosphate + Isopentenyl diphosphate → all-trans-Heptaprenyl diphosphate + Diphosphate | cytosol | 2.5.1.30 | IS250_RS04160 and IS250_RS04170 | -
HETT: all-trans-Heptaprenyltransferase | all-trans-Heptaprenyl diphosphate + Isopentenyl diphosphate → all-trans-Octaprenyl diphosphate + Diphosphate | cytosol | 2.5.1.90 | - | -
MEPCT: 2-C-methyl-D-erythritol 4-phosphate cytidylyltransferase | 2-C-methyl-D-erythritol 4-phosphate + CTP + H+ → 4-(cytidine 5-diphospho)-2-C-methyl-D-erythritol + Diphosphate | cytosol | 2.7.7.60 | IS250_RS00515 | -
CDPMEK: 4-(cytidine 5-diphospho)-2-C-methyl-D-erythritol kinase | 4-(cytidine 5-diphospho)-2-C-methyl-D-erythritol + ATP → 2-phospho-4-(cytidine 5-diphospho)-2-C-methyl-D-erythritol + ADP + H+ | cytosol | 2.7.1.148 | IS250_RS00730 | -
PREN: prenyl transferase | Farnesyl diphosphate + 4 Isopentenyl diphosphate → all-trans-Heptaprenyl diphosphate + 4 Diphosphate | cytosol | 2.5.1.30 | - | -

Genes: IS250_RS00730, IS250_RS04170, IS250_RS04160, IS250_RS00515